One subsystem of all_models_refined (auz107/DS_Lab), a genome-scale metabolic model of Plasmodium falciparum: 3 reactions and 3 genes.

reaction | equation | compartment | EC | gene rule | PMID
choline_kinase | ATP + Choline => ADP + Choline_phosphate + H | cytosol | 2.7.1.32 | PF14_0020 | -
choline-phosphate_cytidylyltransferase | Choline_phosphate + CTP + H => CDPcholine + Diphosphate | cytosol | 2.7.7.15 | MAL13P1_86 | -
diacylglycerol_cholinephosphotransferase | CDPcholine + 0.01 dag => CMP + H + 0.01 Phosphatidylcholine | cytosol | - | PFF1375c | -

Genes: MAL13P1_86, PF14_0020, PFF1375c

Subsystem: Lipids PhosphatidylcholineMetabolism